A KEGG organism pathway
Organism: Pseudomonas aeruginosa MTB-1 (Prokaryotes > Bacteria > other Gammaproteobacteria > Pseudomonas)
Derived from the reference map by orthology, which does not show that the pathway is active here.

Reaction sequence 1 (genes listed for only part of it):
1) Nitrate => Nitrite. Nitrite + Acceptor + H2O <=> Nitrate + Reduced acceptor (R00798, EC 1.7.99.-). Catalysed by nitrate reductase / nitrite oxidoreductase, alpha subunit: U769_05490; nitrate reductase / nitrite oxidoreductase, beta subunit: narH (U769_05495); nitrate reductase gamma subunit: U769_05505; nitrate reductase (cytochrome): U769_19897; nitrate reductase (cytochrome), electron transfer subunit: U769_19905. Alternatively: Nitrate + Hydroquinone <=> Nitrite + Quinone + H2O (R09497, EC 1.7.5.1). Catalysed by nitrate reductase / nitrite oxidoreductase, alpha subunit: U769_05490; nitrate reductase / nitrite oxidoreductase, beta subunit: narH; nitrate reductase gamma subunit: U769_05505. Alternatively: 2 Ferrocytochrome + Nitrate <=> 2 Ferricytochrome + Nitrite + H2O (R03071, EC 1.9.6.1). Catalysed by nitrate reductase (cytochrome): U769_19897.
2) Nitrite => Ammonia. Reaction R00787 or R05712. No gene is listed for this step.

Other genes on the map:
* U769_05480: major facilitator transporter [K02575]
* U769_05485: MFS transporter [K02575]
* U769_16800: MFS transporter [K02575]

The pathway described above: Nitrogen metabolism - Pseudomonas aeruginosa MTB-1
KEGG pathway paem00910
Class: Metabolism > Energy metabolism

Modules complete in this genome:
* Denitrification, nitrate => nitrogen (M00529)
* Assimilatory nitrate reduction, nitrate => ammonia (M00531)
